One subsystem of 1261071.4 (emmamglass/bacterialvaginosis_interactions), a genome-scale metabolic model of Gardnerella vaginalis JCP8522: 4 reactions and 4 genes.
The model file names no subsystems; reactions are grouped by the subsystem or pathway that their identifiers have in BiGG, VMH, KEGG or MetaCyc, so a group may be only a fragment of its pathway.
Gene identifiers with a prefix, such as gvg:HMPREF0421_20841, appear to be sequence matches in KEGG and can belong to other species.

1. 3,4-Dihydroxyphenylglycolaldehyde Reductase, EC 1.1.1.1
   3,4-Dihydroxymandelaldehyde + NADH + H+ <-> 3,4-Dihydroxyphenylethyleneglycol + NAD  (cytosol)
   Genes: gvg:HMPREF0421_20841 or gvh:HMPREF9231_0240

2. 5-Oxopent-3-ene-1,2,5-tricarboxylate carboxy-lyase, EC 4.1.1.68
   5-Carboxy-2-oxohept-3-enedioate + H+ -> 2-Hydroxyhepta-2,4-dienedioate + CO2  (cytosol)
   Genes: aad:TC41_0457

3. rxn02885, EC 5.3.2.M1, 5.3.3.-
   2-Oxohept-3-enedioate <-> 2-Hydroxyhepta-2,4-dienedioate  (cytosol)
   Genes: aad:TC41_0457

4. 3-(4-Hydroxyphenyl)pyruvate keto-enol-isomerase, EC 5.3.2.1
   p-hydroxyphenylpyruvate -> 4-Hydroxy-enol-phenylpyruvate  (cytosol)
   Genes: sye:Syncc9902_1470

Genes: gvg:HMPREF0421_20841, gvh:HMPREF9231_0240, aad:TC41_0457, sye:Syncc9902_1470

Subsystem: Tyrosine metabolism